Model Exported from COBRA Toolbox (HerbertYao/algal-pcFBA): Energy metabolism: Carbon fixation
Organism: an organism or community that the file does not name
4 reactions and 7 genes.

reaction | equation | compartment | EC | gene rule | PMID
NanoG0588: phosphoribulokinase | Adenosine 5'-triphosphate + D-Ribulose 5-phosphate → H+ + Adenosine 5'-diphosphate + D-Ribulose 1,5-bisphosphate | chloroplast | 2.7.1.19 | CHLREDRAFT_195910 | -
NanoG0589: ribulose-bisphosphate carboxylase | H2O + CO2 + D-Ribulose 1,5-bisphosphate → 2 H+ + 2 D-Glycerate 3-phosphate | chloroplast | 4.1.1.39 | ChreCp049 or CHLREDRAFT_108283 | -
NanoG0590: Sedoheptulose 1,7-bisphosphate D-glyceraldehyde-3-phosphate-lyase | D-Erythrose 4-phosphate + Dihydroxyacetone phosphate → D-Sedoheptulose 1,7-bisphosphate | chloroplast | 4.1.2.13 | CHLREDRAFT_29185 or CHLREDRAFT_24459 or CHLREDRAFT_152892 | -
NanoG0587: sedoheptulose-bisphosphatase | H2O + D-Sedoheptulose 1,7-bisphosphate → Orthophosphate + Sedoheptulose 7-phosphate | chloroplast | 3.1.3.37 | CHLREDRAFT_189186 | -

Genes: CHLREDRAFT_189186, CHLREDRAFT_195910, ChreCp049, CHLREDRAFT_108283, CHLREDRAFT_29185, CHLREDRAFT_24459, CHLREDRAFT_152892